1127696.149 (emmamglass/ProbioticsAndWomensHealth): Exchange and demand reactions
Organism: Porphyromonas catoniae F0037
50 reactions.

Boundary reactions, extracellular, both ways: Na+; L-Leucine; Co2+; BIOT; L-Methionine; Citrulline; Folate; Nitrite; Sulfite; PAN; D-Fructose; Adenosine; L-Histidine; L-Tyrosine; Nitrate; L-Valine; Sulfate; Deoxycytidine; L-Tryptophan; L-Alanine; L-Phenylalanine; L-Glutamate; Nicotinamide; Inosine; L-Proline; Mn2+; Ca2+; Mg; Cl-; K+; Fe2+; Pyridoxol; L-Cysteine; Phosphate; Thiamin; Riboflavin; H2O; H+; D-fructose-6-phosphate; L-Arginine; L-Asparagine; L-Aspartate; L-Glutamine; Glycine; L-Isoleucine; L-Lysine; L-Serine; L-Threonine; D-Glucose.

Boundary reactions, cytosol, leaves the system: Biomass.